A KEGG organism pathway
Organism: Mustela lutreola (European mink) (Eukaryotes > Animals > Mammals > Carnivora) (part 8 of 15)
The steps and any description are KEGG's general ones. This genome's genes are matched to them by orthology.

## Further reactions
Hexadecanoic acid <=> Palmitoyl-CoA. ATP + Hexadecanoic acid + CoA <=> AMP + Palmitoyl-CoA + Diphosphate (R01280, EC 6.2.1.3). Catalysed by long-chain-fatty-acid---CoA ligase: ACSL1 (131820698), ACSL4 (131822230), ACSL3 (131827395), ACSL5 (131830685), ACSL6 (131832012); long-chain-fatty-acid---CoA ligase: 131823368, 131823369, ACSBG1 (131835475).
Ubiquinone + NADH + H+ => Ubiquinol + NAD+. Ubiquinone + NADH + H+ + 4 H+ <=> Ubiquinol + NAD+ + 4 H+ (R11945, EC 7.1.1.2). Catalysed by NADH-ubiquinone oxidoreductase chain 5: 131838643; NADH-ubiquinone oxidoreductase chain 6: 131838648; NADH dehydrogenase (ubiquinone) Fe-S protein 1: NDUFS1 (131827534); NADH dehydrogenase (ubiquinone) Fe-S protein 2: NDUFS2 (131814323); NADH dehydrogenase (ubiquinone) Fe-S protein 3: NDUFS3 (131812586); NADH dehydrogenase (ubiquinone) Fe-S protein 7: NDUFS7 (131823196); NADH dehydrogenase (ubiquinone) Fe-S protein 8: NDUFS8 (131816678), 131821226; NADH dehydrogenase (ubiquinone) flavoprotein 1: NDUFV1 (131816609); NADH dehydrogenase (ubiquinone) flavoprotein 2: NDUFV2 (131810801).
Ubiquinone + Succinate <=> Ubiquinol + Fumarate (R13223, EC 1.3.5.1). Catalysed by succinate dehydrogenase (ubiquinone) flavoprotein subunit: SDHA; succinate dehydrogenase (ubiquinone) iron-sulfur subunit: SDHB.
D-Ribose 5-phosphate <=> 5-Phospho-alpha-D-ribose 1-diphosphate. ATP + D-Ribose 5-phosphate <=> AMP + 5-Phospho-alpha-D-ribose 1-diphosphate (R01049, EC 2.7.6.1). Catalysed by ribose-phosphate pyrophosphokinase: PRPS2 (131821302), PRPS1 (131821532), PRPS1L1 (131830397).
(Glc)3 (GlcNAc)2 (Man)9 (PP-Dol)1 + Protein asparagine <=> Dolichyl diphosphate + (Glc)3 (GlcNAc)2 (Man)9 (Asn)1. Protein asparagine + G00008 <=> Dolichyl diphosphate + G00009 (R05976, EC 2.4.99.18). Catalysed by dolichyl-diphosphooligosaccharide---protein glycosyltransferase subunit 4: OST4 (131807239), 131839311; dolichyl-diphosphooligosaccharide---protein glycosyltransferase: STT3B (131824454), STT3A (131838210); dolichyl-diphosphooligosaccharide---protein glycosyltransferase subunit 1 (ribophorin I): RPN1 (131824292); dolichyl-diphosphooligosaccharide---protein glycosyltransferase subunit 2 (ribophorin II): RPN2 (131807714); dolichyl-diphosphooligosaccharide---protein glycosyltransferase subunit DAD1/OST2: DAD1 (131836335); dolichyl-diphosphooligosaccharide---protein glycosyltransferase subunit DDOST/WBP1: DDOST (131810415).
ADP + Orthophosphate <=> ATP + H2O. ATP + H2O <=> ADP + Orthophosphate (R00086, EC 3.6.1.15, 3.6.1.5, 3.6.1.-). Catalysed by adenosinetriphosphatase: ENTPD2 (131813073); apyrase: ENTPD8 (131812929), ENTPD3 (131824335), ENTPD1 (131828614); nucleoside-triphosphatase: NTPCR (131829078).
Malonyl-[acyl-carrier protein] + Hexadecanoyl-[acp] <=> 3-Oxostearoyl-[acp]. Hexadecanoyl-[acp] + Malonyl-[acyl-carrier protein] <=> 3-Oxostearoyl-[acp] + Acyl-carrier protein + CO2 (R07762, EC 2.3.1.179, 2.3.1.199). Catalysed by 3-oxoacyl-[acyl-carrier-protein] synthase II: OXSM; elongation of very long chain fatty acids protein 6: ELOVL6 (131829306).
Tetradecanoyl-[acp] <=> Tetradecanoic acid. Tetradecanoyl-[acp] + H2O <=> Acyl-carrier protein + Tetradecanoic acid (R08159, EC 3.1.2.14). Catalysed by fatty acid synthase, animal type: FASN.
Hexadecanoyl-[acp] <=> Hexadecanoic acid. Hexadecanoyl-[acp] + H2O <=> Acyl-carrier protein + Hexadecanoic acid (R01706, EC 2.3.1.85). Catalysed by fatty acid synthase, animal type: FASN.
Hexadecanoic acid <=> Palmitoyl-CoA. Palmitoyl-CoA + H2O <=> CoA + Hexadecanoic acid (R01274, EC 3.1.2.2, 3.1.2.22). Catalysed by acyl-coenzyme A thioesterase 1/2/4: 131820775, 131836896, 131836900; palmitoyl-protein thioesterase: PPT1 (131808874), PPT2 (131834314); acyl-coenzyme A thioesterase 7: ACOT7 (131808899), 131826664.
Palmitoyl-CoA + Retinol <=> CoA + Retinyl palmitate (R02367, EC 2.3.1.76). Catalysed by diacylglycerol O-acyltransferase 1: DGAT1; diacylglycerol O-acyltransferase 2-like protein 4: AWAT2 (131821576).
Links Retinyl palmitate and Hexadecanoic acid + Retinol. Retinyl palmitate + H2O <=> Retinol + Hexadecanoic acid (R02368, EC 3.1.1.-). Catalysed by patatin-like phospholipase domain-containing protein 4: PNPLA4 (131821353).
Retinol <=> Retinal. Retinol + NAD+ <=> Retinal + NADH + H+ (R02124, EC 1.1.1.1, 1.1.1.105). Catalysed by S-(hydroxymethyl)glutathione dehydrogenase / alcohol dehydrogenase: 131830078; retinol dehydrogenase / 3alpha-hydroxysteroid dehydrogenase: DHRS9; retinol dehydrogenase 16: RDH16 (131838580); 17beta-estradiol 17-dehydrogenase / all-trans-retinol dehydrogenase (NAD+) / 3alpha(17beta)-hydroxysteroid dehydrogenase (NAD+): HSD17B6; alcohol dehydrogenase 1/7: 131830028; alcohol dehydrogenase 6: 131819641; alcohol dehydrogenase 4: 131830058; all-trans-retinol dehydrogenase (NAD+): SDR16C5 (131826814); dehydrogenase/reductase SDR family member 7C: DHRS7C (131816757).
Retinal <=> beta-Carotene. beta-Carotene + Oxygen <=> 2 Retinal (R00032, EC 1.13.11.63). Catalysed by beta-carotene 15,15'-dioxygenase: BCO1 (131817484).
Retinal <=> Retinoate. Retinal + NAD+ + H2O <=> Retinoate + NADH + H+ (R02123, EC 1.2.1.36). Catalysed by retinal dehydrogenase: ALDH1A1 (131813201), ALDH1A3 (131835692), ALDH1A2 (131835861).
Retinoate <=> all-trans-4-Hydroxyretinoic acid. Retinoate + [Reduced NADPH---hemoprotein reductase] + Oxygen <=> all-trans-4-Hydroxyretinoic acid + [Oxidized NADPH---hemoprotein reductase] + H2O (R08392, EC 1.14.14.1, 1.14.14.-). Catalysed by cytochrome P450 family 1 subfamily A1: 131835779; cytochrome P450 family 1 subfamily A2: 131835777; cytochrome P450 family 2 subfamily A: 131818347, 131818436; cytochrome P450 family 2 subfamily B: 131817740, 131817741; cytochrome P450 family 2 subfamily C: 131828623, 131828625; cytochrome P450 family 2 subfamily S1: 131817493; cytochrome P450 family 2 subfamily W1: 131819872; cytochrome P450 family 3 subfamily A: 131819107, 131819108, 131819109, 131819112; cytochrome P450 family 26 subfamily A: 131828645; cytochrome P450 family 26 subfamily B: 131840286; cytochrome P450 family 26 subfamily C: 131828646.
Retinal <=> Retinoate. Retinal + Oxygen + H2O <=> Retinoate + Hydrogen peroxide (R02125, EC 1.2.3.1). Catalysed by aldehyde oxidase: 131827589, 131827590, 131827973.
Links Retinol and Retinyl ester. Acyl-CoA + Retinol <=> CoA + Retinyl ester (R02366, EC 2.3.1.76). Catalysed by diacylglycerol O-acyltransferase 1: DGAT1; diacylglycerol O-acyltransferase 2-like protein 4: AWAT2.
Links Retinyl ester and 11-cis-Retinol. Retinyl ester + H2O <=> 11-cis-Retinol + Fatty acid (R08388, EC 3.1.1.64). Catalysed by retinoid isomerohydrolase / lutein isomerase: RPE65 (131809341).
11-cis-Retinol <=> 11-cis-Retinyl palmitate. Palmitoyl-CoA + 11-cis-Retinol <=> CoA + 11-cis-Retinyl palmitate (R08381, EC 2.3.1.76). Catalysed by diacylglycerol O-acyltransferase 1: DGAT1.
11-cis-Retinol <=> 11-cis-Retinyl palmitate. Palmitoylphosphatidylcholine + 11-cis-Retinol <=> 11-cis-Retinyl palmitate + 2-Acyl-sn-glycero-3-phosphocholine (R08389, EC 2.3.1.135). Catalysed by phosphatidylcholine-retinol O-acyltransferase: LRAT (131831559).
Retinol <=> Retinal. Retinol + NADP+ <=> Retinal + NADPH + H+ (R08379, EC 1.1.1.300, 1.1.1.-). Catalysed by short-chain dehydrogenase/reductase 3: DHRS3 (131808935); dehydrogenase/reductase SDR family member 4: 131836377; retinol dehydrogenase 8: RDH8 (131825717); retinol dehydrogenase 10: RDH10 (131826707); retinol dehydrogenase 11: RDH11 (131836713); retinol dehydrogenase 12: RDH12 (131835372); retinol dehydrogenase 13: RDH13 (131818379).
Links Retinol and Retinyl ester. Phosphatidylcholine + Retinol <=> 2-Acyl-sn-glycero-3-phosphocholine + Retinyl ester (R08387, EC 2.3.1.135). Catalysed by phosphatidylcholine-retinol O-acyltransferase: LRAT.
CoA <=> Acyl-carrier protein. CoA + Apo-[acyl-carrier protein] <=> Adenosine 3',5'-bisphosphate + Acyl-carrier protein (R01625, EC 2.7.8.-). Catalysed by 4'-phosphopantetheinyl transferase: AASDHPPT (131835060).
Pantetheine 4'-phosphate <=> Dephospho-CoA. Dephospho-CoA + H2O <=> Pantetheine 4'-phosphate + AMP (R03036, EC 3.6.1.9). Catalysed by ectonucleotide pyrophosphatase/phosphodiesterase family member 1/3: ENPP1 (131833795), ENPP3 (131833797).
Acetyl-CoA <=> Malonyl-CoA. Malonyl-CoA <=> Acetyl-CoA + CO2 (R00233, EC 4.1.1.9). Catalysed by malonyl-CoA decarboxylase: MLYCD (131817783).
Malonyl-CoA <=> Very-long-chain 3-oxoacyl-CoA. Very-long-chain acyl-CoA + Malonyl-CoA <=> Very-long-chain 3-oxoacyl-CoA + CO2 + CoA (R10825, EC 2.3.1.199). Catalysed by elongation of very long chain fatty acids protein 6: ELOVL6; elongation of very long chain fatty acids protein 2: ELOVL2 (131834521); elongation of very long chain fatty acids protein 5: ELOVL5 (131834106); elongation of very long chain fatty acids protein 1: ELOVL1 (131809189); elongation of very long chain fatty acids protein 3: ELOVL3 (131830280); elongation of very long chain fatty acids protein 4: ELOVL4 (131833660); elongation of very long chain fatty acids protein 7: ELOVL7 (131832268).
Acetoacetyl-CoA <=> Acetoacetate. Succinyl-CoA + Acetoacetate <=> Succinate + Acetoacetyl-CoA (R00410, EC 2.8.3.5). Catalysed by 3-oxoacid CoA-transferase: OXCT1 (131831702).
Acetoacetyl-CoA <=> Acetoacetate. ATP + Acetoacetate + CoA <=> AMP + Diphosphate + Acetoacetyl-CoA (R01357, EC 6.2.1.16). Catalysed by acetoacetyl-CoA synthetase: AACS (131811114).
Cholesterol <=> Cholesterol sulfate. Cholesterol + Sulfate <=> Cholesterol sulfate + H2O (R08941, EC 3.1.6.2). Catalysed by steryl-sulfatase: STS (131822221).
Cholesterol <=> Cholesterol sulfate. Cholesterol + 3'-Phosphoadenylyl sulfate <=> Cholesterol sulfate + Adenosine 3',5'-bisphosphate (R08977, EC 2.8.2.2). Catalysed by alcohol sulfotransferase: SULT2B1 (131818248).
3alpha,7alpha-Dihydroxy-5beta-cholestane <=> 3alpha,7alpha,12alpha-Trihydroxy-5beta-cholestane. 3alpha,7alpha-Dihydroxy-5beta-cholestane + [Reduced NADPH---hemoprotein reductase] + Oxygen <=> 3alpha,7alpha,12alpha-Trihydroxy-5beta-cholestane + [Oxidized NADPH---hemoprotein reductase] + H2O (R07204, EC 1.14.14.139). Catalysed by sterol 12-alpha-hydroxylase: 131824441.
Chenodeoxycholoyl-CoA <=> Chenodeoxycholate. Chenodeoxycholoyl-CoA + AMP + Diphosphate <=> Chenodeoxycholate + CoA + ATP (R08743, EC 6.2.1.7). Catalysed by solute carrier family 27 (fatty acid transporter), member 5: SLC27A5.
Episterol <=> 5,7,24(28)-Ergostatrienol. Episterol + 2 Ferrocytochrome b5 + Oxygen + 2 H+ <=> 5,7,24(28)-Ergostatrienol + 2 Ferricytochrome b5 + 2 H2O (R07505). Catalysed by Delta7-sterol 5-desaturase: SC5D.
24-Methylenecholesterol <=> 24-epi-Campesterol. 24-Methylenecholesterol + NADPH + H+ <=> 24-epi-Campesterol + NADP+ (R11096, EC 1.3.1.-). Catalysed by Delta24-sterol reductase: DHCR24.
beta-Alanine <=> beta-Alanyl-L-lysine. ATP + L-Lysine + beta-Alanine <=> ADP + Orthophosphate + beta-Alanyl-L-lysine (R00910, EC 6.3.2.11). Catalysed by carnosine synthase: CARNS1 (131816424).
beta-Alanine <=> Carnosine. ATP + L-Histidine + beta-Alanine <=> ADP + Orthophosphate + Carnosine (R01164, EC 6.3.2.11). Catalysed by carnosine synthase: CARNS1.
Carnosine <=> beta-Alanyl-N(pi)-methyl-L-histidine. S-Adenosyl-L-methionine + Carnosine <=> S-Adenosyl-L-homocysteine + beta-Alanyl-N(pi)-methyl-L-histidine (R02144, EC 2.1.1.22). Catalysed by carnosine N-methyltransferase: CARNMT1 (131813240).
beta-Alanine <=> Carnosine. Carnosine + H2O <=> beta-Alanine + L-Histidine (R01166, EC 3.4.13.18, 3.4.13.20). Catalysed by beta-Ala-His dipeptidase: CNDP1 (131810850); cytosolic nonspecific dipeptidase: CNDP2 (131810851).
beta-Alanine + N(pi)-Methyl-L-histidine <=> beta-Alanyl-N(pi)-methyl-L-histidine. ATP + N(pi)-Methyl-L-histidine + beta-Alanine <=> ADP + Orthophosphate + beta-Alanyl-N(pi)-methyl-L-histidine (R03286, EC 6.3.2.11). Catalysed by carnosine synthase: CARNS1.
beta-Alanine + N(pi)-Methyl-L-histidine <=> beta-Alanyl-N(pi)-methyl-L-histidine. beta-Alanyl-N(pi)-methyl-L-histidine + H2O <=> beta-Alanine + N(pi)-Methyl-L-histidine (R03288, EC 3.4.13.20). Catalysed by beta-Ala-His dipeptidase: CNDP1.
3-Oxopropanoate <=> beta-Alanine. beta-Alanine + 2-Oxoglutarate <=> 3-Oxopropanoate + L-Glutamate (R00908, EC 2.6.1.19). Catalysed by 4-aminobutyrate aminotransferase / (S)-3-amino-2-methylpropionate transaminase: ABAT.
Propanoyl-CoA <=> (S)-Methylmalonyl-CoA. (S)-Methylmalonyl-CoA <=> Propanoyl-CoA + CO2 (R00923, EC 4.1.1.-). Catalysed by ethylmalonyl-CoA/methylmalonyl-CoA decarboxylase: ECHDC1 (131833819).
Methylmalonate <=> (R)-Methylmalonyl-CoA. Methylmalonate + CoA + ATP <=> (R)-Methylmalonyl-CoA + AMP + Diphosphate (R03383, EC 6.2.1.-). Catalysed by malonyl-CoA/methylmalonyl-CoA synthetase: ACSF3 (131817426).
Propanoyl-CoA <=> 2-Methylacetoacetyl-CoA. Propanoyl-CoA + Acetyl-CoA <=> CoA + 2-Methylacetoacetyl-CoA (R00927, EC 2.3.1.16). Catalysed by acetyl-CoA acyltransferase 2: ACAA2; acetyl-CoA acyltransferase: HADHB; acetyl-CoA acyltransferase 1: ACAA1.
Propanoyl-CoA <=> Enzyme N6-(S-propyldihydrolipoyl)lysine. Propanoyl-CoA + Enzyme N6-(dihydrolipoyl)lysine <=> CoA + Enzyme N6-(S-propyldihydrolipoyl)lysine (R10998, EC 2.3.1.168). Catalysed by 2-oxoisovalerate dehydrogenase E2 component (dihydrolipoyl transacylase): DBT.
2,5-Dichloro-4-oxohex-2-enedioate <=> 2,5-Dichloro-carboxymethylenebut-2-en-4-olide. 2,5-Dichloro-carboxymethylenebut-2-en-4-olide + H2O <=> 2,5-Dichloro-4-oxohex-2-enedioate (R06835, EC 3.1.1.45). Catalysed by carboxymethylenebutenolidase: CMBL (131831577).
L-Glutamate <=> L-Glutamine. L-Glutamine + H2O <=> L-Glutamate + Ammonia (R00256, EC 3.5.1.2, 6.3.5.5). Catalysed by glutaminase: GLS (131827657), GLS2 (131838588); carbamoyl-phosphate synthase / aspartate carbamoyltransferase / dihydroorotase: CAD.
2-Oxoglutaramate <=> 2-Oxoglutarate. 2-Oxoglutaramate + H2O <=> 2-Oxoglutarate + Ammonia (R00269, EC 3.5.1.3). Catalysed by omega-amidase: NIT2 (131825198).
L-Glutamate <=> (S)-1-Pyrroline-5-carboxylate. (S)-1-Pyrroline-5-carboxylate + NAD+ + 2 H2O <=> L-Glutamate + NADH + H+ (R00707, EC 1.2.1.88). Catalysed by 1-pyrroline-5-carboxylate dehydrogenase: ALDH4A1.
2-Oxoglutarate <=> L-Glutamate. L-Glutamate + NAD+ + H2O <=> 2-Oxoglutarate + Ammonia + NADH + H+ (R00243, EC 1.4.1.3). Catalysed by glutamate dehydrogenase (NAD(P)+): GLUD1.
Glycine + 2-Oxoglutarate <=> Glyoxylate + L-Glutamate. Glycine + H2O + Oxygen <=> Glyoxylate + Ammonia + Hydrogen peroxide (R00366, EC 1.4.3.3). Catalysed by D-amino-acid oxidase: DAO (131811459).
Glyoxylate <=> Glycolate. Glycolate + NADP+ <=> Glyoxylate + NADPH + H+ (R00465, EC 1.1.1.79). Catalysed by glyoxylate/hydroxypyruvate reductase: GRHPR.
Glyoxylate <=> (4R)-4-Hydroxy-2-oxoglutarate. (4R)-4-Hydroxy-2-oxoglutarate <=> Pyruvate + Glyoxylate (R00471, EC 4.1.3.16). Catalysed by 4-hydroxy-2-oxoglutarate aldolase: HOGA1 (131828583).
(4R)-4-Hydroxy-2-oxoglutarate <=> L-erythro-4-Hydroxyglutamate. L-erythro-4-Hydroxyglutamate + 2-Oxoglutarate <=> (4R)-4-Hydroxy-2-oxoglutarate + L-Glutamate (R05052, EC 2.6.1.1). Catalysed by aspartate aminotransferase, cytoplasmic: GOT1L1, GOT1; aspartate aminotransferase, mitochondrial: GOT2.
L-erythro-4-Hydroxyglutamate <=> L-1-Pyrroline-3-hydroxy-5-carboxylate. L-1-Pyrroline-3-hydroxy-5-carboxylate + NAD+ + 2 H2O <=> L-erythro-4-Hydroxyglutamate + NADH + H+ (R04444, EC 1.2.1.88). Catalysed by 1-pyrroline-5-carboxylate dehydrogenase: ALDH4A1.
L-erythro-4-Hydroxyglutamate <=> L-1-Pyrroline-3-hydroxy-5-carboxylate. L-1-Pyrroline-3-hydroxy-5-carboxylate + NADP+ + 2 H2O <=> L-erythro-4-Hydroxyglutamate + NADPH + H+ (R04445, EC 1.2.1.88). Catalysed by 1-pyrroline-5-carboxylate dehydrogenase: ALDH4A1.
L-erythro-4-Hydroxyglutamate <=> L-4-Hydroxyglutamate semialdehyde. L-erythro-4-Hydroxyglutamate + NADH + H+ <=> L-4-Hydroxyglutamate semialdehyde + NAD+ + H2O (R05051, EC 1.2.1.88). Catalysed by 1-pyrroline-5-carboxylate dehydrogenase: ALDH4A1.
L-Serine + Glyoxylate <=> Glycine + Hydroxypyruvate. L-Serine + Pyruvate <=> Hydroxypyruvate + L-Alanine (R00585, EC 2.6.1.51). Catalysed by alanine-glyoxylate transaminase / serine-glyoxylate transaminase / serine-pyruvate transaminase: AGXT.
Pyridoxine <=> Pyridoxine phosphate. ATP + Pyridoxine <=> ADP + Pyridoxine phosphate (R01909, EC 2.7.1.35). Catalysed by pyridoxine kinase: PDXK (131825434).
Pyridoxine <=> Pyridoxine phosphate. Pyridoxine + Orthophosphate <=> Pyridoxine phosphate + H2O (R01911, EC 3.1.3.74). Catalysed by pyridoxal phosphate phosphatase PHOSPHO2: PHOSPHO2 (131827120).
Hydroxypyruvate <=> 2-Hydroxy-3-oxopropanoate (R01394, EC 5.3.1.22). Catalysed by hydroxypyruvate isomerase: HYI (131808891).
Glycine <=> L-2-Amino-3-oxobutanoic acid. Acetyl-CoA + Glycine <=> CoA + L-2-Amino-3-oxobutanoic acid (R00371, EC 2.3.1.29). Catalysed by glycine C-acetyltransferase: GCAT (131839458).
Glycine <=> L-Threonine. L-Threonine <=> Glycine + Acetaldehyde (R00751, EC 4.1.2.48). Catalysed by threonine aldolase: 131816674.
L-Threonine <=> L-2-Amino-3-oxobutanoic acid. L-Threonine + NAD+ <=> L-2-Amino-3-oxobutanoic acid + NADH + H+ (R01465, EC 1.1.1.103). Catalysed by threonine 3-dehydrogenase: 131833693.
L-Aspartate <=> N-Acetyl-L-aspartate. Acetyl-CoA + L-Aspartate <=> CoA + N-Acetyl-L-aspartate (R00487, EC 2.3.1.17). Catalysed by aspartate N-acetyltransferase: ASPNAT (131827032).
L-Aspartate <=> N-Acetyl-L-aspartate. N-Acetyl-L-aspartate + H2O <=> Acetate + L-Aspartate (R00488, EC 3.5.1.15). Catalysed by aspartoacylase: ASPA (131815711).
D-Aspartate <=> Oxaloacetate. D-Aspartate + H2O + Oxygen <=> Oxaloacetate + Ammonia + Hydrogen peroxide (R00359, EC 1.4.3.1). Catalysed by D-aspartate oxidase: DDO (131833511).
Acetate <=> Acetyl-CoA. Acetyl-CoA + H2O <=> CoA + Acetate (R00227, EC 3.1.2.1). Catalysed by acetyl-CoA hydrolase: ACOT12 (131832414).
Acetate <=> Acetyl adenylate. ATP + Acetate <=> Diphosphate + Acetyl adenylate (R00316, EC 6.2.1.1). Catalysed by acetyl-CoA synthetase: ACSS2, ACSS1.
Acetyl adenylate <=> Acetyl-CoA. Acetyl adenylate + CoA <=> AMP + Acetyl-CoA (R00236, EC 6.2.1.1). Catalysed by acetyl-CoA synthetase: ACSS2, ACSS1.
Acetaldehyde <=> Acetate. Acetaldehyde + NAD+ + H2O <=> Acetate + NADH + H+ (R00710, EC 1.2.1.3). Catalysed by aldehyde dehydrogenase (NAD+): ALDH2, ALDH1B1, ALDH3A2, ALDH16A1; aldehyde dehydrogenase family 9 member A1: ALDH9A1; aldehyde dehydrogenase family 7 member A1: ALDH7A1.
Acetaldehyde <=> Acetate. Acetaldehyde + NADP+ + H2O <=> Acetate + NADPH + H+ (R00711, EC 1.2.1.5). Catalysed by aldehyde dehydrogenase (NAD(P)+): ALDH3A1, ALDH3B1, 131822737, 131834047.
Pyruvate <=> (R)-Lactate. (R)-Lactate + 2 Ferricytochrome c <=> Pyruvate + 2 Ferrocytochrome c + 2 H+ (R00197, EC 1.1.2.4). Catalysed by D-lactate dehydrogenase (cytochrome): LDHD (131818704).
Acetyl phosphate <=> Acetate. Acetyl phosphate + H2O <=> Acetate + Orthophosphate (R00317, EC 3.6.1.7). Catalysed by acylphosphatase: ACYP1 (131836864), ACYP2 (131840126).
Pyruvate <=> Acetyl-CoA. Pyruvate + CoA + NAD+ <=> Acetyl-CoA + CO2 + NADH + H+ (R00209, EC 1.2.1.104). Catalysed by pyruvate dehydrogenase E1 component subunit alpha: PDHA2 (131819649), PDHA1 (131821262); pyruvate dehydrogenase E1 component subunit beta: PDHB (131824073); dihydrolipoyl dehydrogenase: DLD; pyruvate dehydrogenase E2 component (dihydrolipoyllysine-residue acetyltransferase): DLAT (131835801).
Pyruvate <=> (S)-Lactate. (S)-Lactate + NAD+ <=> Pyruvate + NADH + H+ (R00703, EC 1.1.1.27). Catalysed by L-lactate dehydrogenase: 131809465, 131809874, 131810168, 131810180, 131813936, 131821851, 131821952, 131833428, LDHB (131838904).
Pyruvate <=> L-Cysteine. L-Cysteine + H2O <=> Hydrogen sulfide + Pyruvate + Ammonia (R00782, EC 4.4.1.1, 4.4.1.13). Catalysed by kynurenine---oxoglutarate transaminase / cysteine-S-conjugate beta-lyase / glutamine---phenylpyruvate transaminase: KYAT3, KYAT1; cystathionine gamma-lyase: CTH.
L-Cystine <=> Thiocysteine. L-Cystine + H2O <=> Pyruvate + Ammonia + Thiocysteine (R02408, EC 4.4.1.1, 4.4.1.13). Catalysed by kynurenine---oxoglutarate transaminase / cysteine-S-conjugate beta-lyase / glutamine---phenylpyruvate transaminase: KYAT3, KYAT1; cystathionine gamma-lyase: CTH.
L-Cysteate <=> 3-Sulfopyruvate. L-Cysteate + 2-Oxoglutarate <=> 3-Sulfopyruvate + L-Glutamate (R02433, EC 2.6.1.1). Catalysed by aspartate aminotransferase, cytoplasmic: GOT1L1, GOT1; aspartate aminotransferase, mitochondrial: GOT2.
Pyruvate <=> Mercaptopyruvate. Mercaptopyruvate + Thioredoxin <=> Hydrogen sulfide + Pyruvate + Thioredoxin disulfide (R03105, EC 2.8.1.2). Catalysed by thiosulfate/3-mercaptopyruvate sulfurtransferase: TST (131839432), MPST (131839433).
Mercaptopyruvate <=> L-Cysteine. L-Cysteine + 2-Oxoglutarate <=> Mercaptopyruvate + L-Glutamate (R00895, EC 2.6.1.3). Catalysed by cysteine transaminase: CISD1 (131828952).
3-Sulfinylpyruvate <=> 3-Sulfino-L-alanine. 3-Sulfino-L-alanine + 2-Oxoglutarate <=> 3-Sulfinylpyruvate + L-Glutamate (R02619, EC 2.6.1.1). Catalysed by aspartate aminotransferase, cytoplasmic: GOT1L1, GOT1; aspartate aminotransferase, mitochondrial: GOT2.
3-Sulfino-L-alanine <=> L-Cysteine. L-Cysteine + Oxygen <=> 3-Sulfino-L-alanine (R00893, EC 1.13.11.20). Catalysed by cysteine dioxygenase: CDO1 (131832605).
L-Cysteine + [Enzyme]-cysteine <=> [Enzyme]-S-sulfanylcysteine. [Enzyme]-cysteine + L-Cysteine <=> [Enzyme]-S-sulfanylcysteine + L-Alanine (R07460, EC 2.8.1.7). Catalysed by cysteine desulfurase: NFS1 (131807749).
3-Sulfino-L-alanine <=> Hypotaurine. 3-Sulfino-L-alanine <=> Hypotaurine + CO2 (R02466, EC 4.1.1.15, 4.1.1.29). Catalysed by glutamate decarboxylase: 131811276, GAD1, GAD2; sulfinoalanine decarboxylase / aspartate 1-decarboxylase: GADL1, CSAD.
Taurine <=> L-Cysteate. L-Cysteate <=> Taurine + CO2 (R01682, EC 4.1.1.15, 4.1.1.29). Catalysed by glutamate decarboxylase: 131811276, GAD1, GAD2; sulfinoalanine decarboxylase / aspartate 1-decarboxylase: GADL1, CSAD.
Hypotaurine <=> Taurine. Hypotaurine + NADPH + H+ + Oxygen <=> Taurine + NADP+ + H2O (R12959, EC 1.8.1.-). Catalysed by dimethylaniline monooxygenase (N-oxide forming) / hypotaurine monooxygenase: FMO5 (131809475), FMO1 (131814405), 131814468, 131814700, FMO2 (131815120), FMO3 (131815121), 131815122.
Mercaptopyruvate <=> L-Cysteine. L-Cysteine + 2-Oxoglutarate <=> Mercaptopyruvate + Glutamate (R00896, EC 2.6.1.1). Catalysed by aspartate aminotransferase, cytoplasmic: GOT1L1, GOT1; aspartate aminotransferase, mitochondrial: GOT2.
Phosphoenolpyruvate <=> Pyruvate. Nucleoside triphosphate + Pyruvate <=> NDP + Phosphoenolpyruvate (R02320, EC 2.7.1.40). Catalysed by pyruvate kinase: PKM; pyruvate kinase isozymes R/L: PKLR.
Oxaloacetate <=> L-Aspartate. L-Aspartate + H2O + Oxygen <=> Oxaloacetate + Ammonia + Hydrogen peroxide (R00357, EC 1.4.3.2). Catalysed by L-amino-acid oxidase: 131809419, IL4I1.
2-Oxoglutarate <=> Succinyl-CoA. 2-Oxoglutarate + CoA + NAD+ <=> Succinyl-CoA + CO2 + NADH + H+ (R08549, EC 1.2.1.105). Catalysed by 2-oxoglutarate dehydrogenase E1 component: OGDHL, OGDH; dihydrolipoyl dehydrogenase: DLD; 2-oxoglutarate dehydrogenase E2 component (dihydrolipoamide succinyltransferase): DLST.
D-Glutamate <=> D-Glutamine. D-Glutamine + H2O <=> D-Glutamate + Ammonia (R01579, EC 3.5.1.2). Catalysed by glutaminase: GLS, GLS2.
D-Glutamate <=> 5-Oxo-D-proline. D-Glutamate <=> 5-Oxo-D-proline + H2O (R01583, EC 4.2.1.48). Catalysed by D-glutamate cyclase: DGLUCY (131836763).
trans,trans-Farnesyl diphosphate <=> Squalene. 2 trans,trans-Farnesyl diphosphate + NADPH + H+ <=> Squalene + 2 Diphosphate + NADP+ (R06223, EC 2.5.1.21). Catalysed by farnesyl-diphosphate farnesyltransferase: FDFT1.
Lanosterol <=> 4,4-Dimethyl-5alpha-cholesta-8,14,24-trien-3beta-ol. Lanosterol + 6 Reduced ferredoxin + 6 H+ + 3 Oxygen <=> 4,4-Dimethyl-5alpha-cholesta-8,14,24-trien-3beta-ol + Formate + 6 Oxidized ferredoxin + 4 H2O (R12323, EC 1.14.15.36). Catalysed by sterol 14alpha-demethylase: 131829360.
Zymosterol <=> 5alpha-Cholesta-7,24-dien-3beta-ol (R04804, EC 5.3.3.5). Catalysed by cholestenol Delta-isomerase: EBP.
Desmosterol <=> Cholesterol. Cholesterol + NADP+ <=> Desmosterol + H+ + NADPH (R01457, EC 1.3.1.72). Catalysed by Delta24-sterol reductase: DHCR24.
7-Dehydrodesmosterol <=> 7-Dehydrocholesterol. 7-Dehydrodesmosterol + NADPH + H+ <=> 7-Dehydrocholesterol + NADP+ (R07507, EC 1.3.1.72). Catalysed by Delta24-sterol reductase: DHCR24.
Lathosterol <=> 5alpha-Cholesta-7,24-dien-3beta-ol. Lathosterol + NADP+ <=> 5alpha-Cholesta-7,24-dien-3beta-ol + NADPH + H+ (R05703, EC 1.3.1.72). Catalysed by Delta24-sterol reductase: DHCR24.
2-Methylpropanoyl-CoA <=> 2-Methylprop-2-enoyl-CoA. 2-Methylpropanoyl-CoA + Acceptor <=> 2-Methylprop-2-enoyl-CoA + Reduced acceptor (R02661, EC 1.3.8.1, 1.3.8.5, 1.3.8.7, 1.3.99.-). Catalysed by butyryl-CoA dehydrogenase: ACADS; acyl-CoA dehydrogenase: ACADM; short-chain 2-methylacyl-CoA dehydrogenase: ACADSB; isobutyryl-CoA dehydrogenase: ACAD8 (131838810).
2-Methylprop-2-enoyl-CoA <=> (S)-3-Hydroxyisobutyryl-CoA. 2-Methylprop-2-enoyl-CoA + H2O <=> (S)-3-Hydroxyisobutyryl-CoA (R04224, EC 4.2.1.17). Catalysed by enoyl-CoA hydratase: ECHS1; enoyl-CoA hydratase / 3-hydroxyacyl-CoA dehydrogenase / 3,2-trans-enoyl-CoA isomerase: EHHADH; enoyl-CoA hydratase / long-chain 3-hydroxyacyl-CoA dehydrogenase: HADHA.
(S)-3-Hydroxyisobutyryl-CoA <=> (S)-3-Hydroxyisobutyrate. (S)-3-Hydroxyisobutyryl-CoA + H2O <=> CoA + (S)-3-Hydroxyisobutyrate (R05064, EC 3.1.2.4). Catalysed by 3-hydroxyisobutyryl-CoA hydrolase: HIBCH.
(S)-3-Hydroxyisobutyrate <=> (S)-Methylmalonate semialdehyde. (S)-3-Hydroxyisobutyrate + NAD+ <=> (S)-Methylmalonate semialdehyde + NADH + H+ (R05066, EC 1.1.1.31). Catalysed by 3-hydroxyisobutyrate dehydrogenase: HIBADH (131829550).
(S)-Methylmalonate semialdehyde <=> Propanoyl-CoA. (S)-Methylmalonate semialdehyde + CoA + NAD+ <=> Propanoyl-CoA + CO2 + NADH + H+ (R00935, EC 1.2.1.27). Catalysed by malonate-semialdehyde dehydrogenase (acetylating) / methylmalonate-semialdehyde dehydrogenase: ALDH6A1.
(S)-Methylmalonate semialdehyde <=> Methylmalonate. (S)-Methylmalonate semialdehyde + NAD+ + H2O <=> Methylmalonate + NADH + H+ (R03869, EC 1.2.1.3). Catalysed by aldehyde dehydrogenase (NAD+): ALDH2, ALDH1B1, ALDH3A2, ALDH16A1; aldehyde dehydrogenase family 9 member A1: ALDH9A1; aldehyde dehydrogenase family 7 member A1: ALDH7A1.
(S)-Methylmalonate semialdehyde <=> Methylmalonate. Methylmalonate + Hydrogen peroxide <=> (S)-Methylmalonate semialdehyde + Oxygen + H2O (R03871, EC 1.2.3.1). Catalysed by aldehyde oxidase: 131827589, 131827590, 131827973.
(S)-Methylmalonate semialdehyde <=> L-3-Aminoisobutanoate. L-3-Aminoisobutanoate + 2-Oxoglutarate <=> (S)-Methylmalonate semialdehyde + L-Glutamate (R04188, EC 2.6.1.22). Catalysed by 4-aminobutyrate aminotransferase / (S)-3-amino-2-methylpropionate transaminase: ABAT.
2-Methylpropanoyl-CoA <=> [Dihydrolipoyllysine-residue (2-methylpropanoyl)transferase] S-(2-methylpropanoyl)dihydrolipoyllysine. 2-Methylpropanoyl-CoA + Enzyme N6-(dihydrolipoyl)lysine <=> CoA + [Dihydrolipoyllysine-residue (2-methylpropanoyl)transferase] S-(2-methylpropanoyl)dihydrolipoyllysine (R02662, EC 2.3.1.168). Catalysed by 2-oxoisovalerate dehydrogenase E2 component (dihydrolipoyl transacylase): DBT.

The pathway described above: Metabolic pathways - Mustela lutreola (European mink)
KEGG pathway mlk01100
